Biosynthesis of nucleotide sugars - Streptomyces sp. CdTB01
KEGG pathway scx01250
Organism: Streptomyces sp. CdTB01 (Prokaryotes > Bacteria > Actinomycetota > Streptomyces)
The steps and any description are KEGG's general ones. This genome's genes are matched to them by orthology.
Class: Pathway map

## UDP-MurNAc biosynthesis, Fru-6P => UDP-MurNAc (module M00995, complete in this genome)
Step 1: D-Fructose 6-phosphate => D-Glucosamine 6-phosphate. L-Glutamine + D-Fructose 6-phosphate <=> L-Glutamate + D-Glucosamine 6-phosphate (R00768, EC 2.6.1.16). Catalysed by glutamine---fructose-6-phosphate transaminase (isomerizing): AS200_17545, AS200_20110, AS200_28420.
Step 2: D-Glucosamine 6-phosphate => alpha-D-Glucosamine 1-phosphate. alpha-D-Glucosamine 1-phosphate <=> D-Glucosamine 6-phosphate (R02060, EC 5.4.2.10). Catalysed by phosphoglucosamine mutase: AS200_20125.
Step 3: alpha-D-Glucosamine 1-phosphate => N-Acetyl-alpha-D-glucosamine 1-phosphate. Acetyl-CoA + alpha-D-Glucosamine 1-phosphate <=> CoA + N-Acetyl-alpha-D-glucosamine 1-phosphate (R05332, EC 2.3.1.157). Catalysed by bifunctional UDP-N-acetylglucosamine pyrophosphorylase / glucosamine-1-phosphate N-acetyltransferase: glmU (AS200_26760).
Step 4: N-Acetyl-alpha-D-glucosamine 1-phosphate => UDP-N-acetyl-alpha-D-glucosamine. UTP + N-Acetyl-alpha-D-glucosamine 1-phosphate <=> Diphosphate + UDP-N-acetyl-alpha-D-glucosamine (R00416, EC 2.7.7.23). Catalysed by bifunctional UDP-N-acetylglucosamine pyrophosphorylase / glucosamine-1-phosphate N-acetyltransferase: glmU.
Step 5: UDP-N-acetyl-alpha-D-glucosamine => UDP-N-acetyl-3-(1-carboxyvinyl)-D-glucosamine. Phosphoenolpyruvate + UDP-N-acetyl-alpha-D-glucosamine <=> UDP-N-acetyl-3-(1-carboxyvinyl)-D-glucosamine + Orthophosphate (R00660, EC 2.5.1.7). Catalysed by UDP-N-acetylglucosamine 1-carboxyvinyltransferase: AS200_12455, AS200_27675.
Step 6: UDP-N-acetyl-3-(1-carboxyvinyl)-D-glucosamine => UDP-N-acetylmuramate. UDP-N-acetylmuramate + NAD+ <=> UDP-N-acetyl-3-(1-carboxyvinyl)-D-glucosamine + NADH + H+ (R03191, EC 1.3.1.98). Catalysed by UDP-N-acetylmuramate dehydrogenase: AS200_20405. Alternatively: UDP-N-acetylmuramate + NADP+ <=> UDP-N-acetyl-3-(1-carboxyvinyl)-D-glucosamine + NADPH + H+ (R03192, EC 1.3.1.98). Catalysed by UDP-N-acetylmuramate dehydrogenase: AS200_20405.

## UDP-Glc biosynthesis, Glc => UDP-Glc (module M00549, complete in this genome)
Step 1: alpha-D-Glucose => alpha-D-Glucose 6-phosphate. ATP + alpha-D-Glucose <=> ADP + alpha-D-Glucose 6-phosphate (R01786, EC 2.7.1.2). Catalysed by glucokinase: AS200_11190, AS200_25405, AS200_32260, AS200_38440. Alternatively: Polyphosphate + alpha-D-Glucose <=> Polyphosphate + alpha-D-Glucose 6-phosphate (R02189, EC 2.7.1.63). Catalysed by polyphosphate glucokinase: AS200_18530.
Step 2: alpha-D-Glucose 6-phosphate => D-Glucose 1-phosphate. D-Glucose 1-phosphate <=> alpha-D-Glucose 6-phosphate (R00959, EC 5.4.2.2). Catalysed by phosphoglucomutase: AS200_05520.
Step 3: D-Glucose 1-phosphate => UDP-glucose. UTP + D-Glucose 1-phosphate <=> Diphosphate + UDP-glucose (R00289, EC 2.7.7.9). Catalysed by UTP--glucose-1-phosphate uridylyltransferase: AS200_25530, AS200_26425, AS200_37170.

## dTDP-L-Rha biosynthesis, Glc-1P => dTDP-L-Rha (module M00793, complete in this genome)
Step 1: D-Glucose 1-phosphate => dTDP-glucose. dTTP + D-Glucose 1-phosphate <=> Diphosphate + dTDP-glucose (R02328, EC 2.7.7.24). Catalysed by glucose-1-phosphate thymidylyltransferase: AS200_01185, AS200_07375, AS200_43750.
Step 2: dTDP-glucose => dTDP-4-oxo-6-deoxy-D-glucose. dTDP-glucose <=> dTDP-4-oxo-6-deoxy-D-glucose + H2O (R06513, EC 4.2.1.46). Catalysed by dTDP-glucose 4,6-dehydratase: AS200_01285, AS200_02150, AS200_06060, AS200_22740, AS200_43745.
Step 3: dTDP-4-oxo-6-deoxy-D-glucose <=> dTDP-4-dehydro-beta-L-rhamnose (R06514, EC 5.1.3.13). Catalysed by dTDP-4-dehydrorhamnose 3,5-epimerase: AS200_06045, AS200_43760.
Step 4: dTDP-4-dehydro-beta-L-rhamnose => dTDP-L-rhamnose. dTDP-L-rhamnose + NADP+ <=> dTDP-4-dehydro-beta-L-rhamnose + NADPH + H+ (R02777, EC 1.1.1.133). Catalysed by dTDP-4-dehydrorhamnose reductase: AS200_06055, AS200_42675, AS200_43740.

## GDP-Man biosynthesis, Fru-6P => GDP-Man (module M01000, complete in this genome)
Step 1: D-Fructose 6-phosphate <=> D-Mannose 6-phosphate. D-Mannose 6-phosphate <=> D-Fructose 6-phosphate (R00772, EC 5.3.1.8). Catalysed by mannose-6-phosphate isomerase: AS200_27320.
Step 2: D-Mannose 6-phosphate <=> D-Mannose 1-phosphate (R01818, EC 5.4.2.8). Catalysed by phosphomannomutase: AS200_19165, manB (AS200_27310); mannose-1-phosphate guanylyltransferase / phosphomannomutase: AS200_36770.
Step 3: D-Mannose 1-phosphate => GDP-mannose. GTP + D-Mannose 1-phosphate <=> Diphosphate + GDP-mannose (R00885, EC 2.7.7.13). Catalysed by mannose-1-phosphate guanylyltransferase: AS200_27255; mannose-1-phosphate guanylyltransferase / phosphomannomutase: AS200_36770.

## UDP-Gal biosynthesis, Gal => UDP-Gal (module M00554, complete in this genome)
Step 1: alpha-D-Galactose => alpha-D-Galactose 1-phosphate. ATP + alpha-D-Galactose <=> ADP + alpha-D-Galactose 1-phosphate (R01092, EC 2.7.1.6). Catalysed by galactokinase: AS200_26690.
Step 2: alpha-D-Galactose 1-phosphate => UDP-alpha-D-galactose. UDP-glucose + alpha-D-Galactose 1-phosphate <=> D-Glucose 1-phosphate + UDP-alpha-D-galactose (R00955, EC 2.7.7.12). Catalysed by UDPglucose--hexose-1-phosphate uridylyltransferase: AS200_14820, AS200_26680.

## ADP-LDmanHep biosynthesis, sedoheptulose-7P => ADP-LDmanHep (module M00064, partly present)
Step 1: Sedoheptulose 7-phosphate <=> D-glycero-beta-D-manno-Heptose 7-phosphate (R05645, EC 5.3.1.28). Catalysed by D-sedoheptulose 7-phosphate isomerase: AS200_22775.
Step 2: D-glycero-beta-D-manno-Heptose 7-phosphate => D-glycero-beta-D-manno-Heptose 1,7-bisphosphate. ATP + D-glycero-beta-D-manno-Heptose 7-phosphate <=> ADP + D-glycero-beta-D-manno-Heptose 1,7-bisphosphate (R05646, EC 2.7.1.167). Catalysed by D-beta-D-heptose 7-phosphate kinase / D-beta-D-heptose 1-phosphate adenosyltransferase: AS200_22780.
Step 3: D-glycero-beta-D-manno-Heptose 1,7-bisphosphate => D-glycero-beta-D-manno-Heptose 1-phosphate. D-glycero-beta-D-manno-Heptose 1,7-bisphosphate + H2O <=> D-glycero-beta-D-manno-Heptose 1-phosphate + Orthophosphate (R05647, EC 3.1.3.82). Catalysed by D-glycero-D-manno-heptose 1,7-bisphosphate phosphatase: AS200_22755.
Step 4: D-glycero-beta-D-manno-Heptose 1-phosphate => ADP-D-glycero-beta-D-manno-heptose. ATP + D-glycero-beta-D-manno-Heptose 1-phosphate <=> Diphosphate + ADP-D-glycero-beta-D-manno-heptose (R05644, EC 2.7.7.70). Catalysed by D-beta-D-heptose 7-phosphate kinase / D-beta-D-heptose 1-phosphate adenosyltransferase: AS200_22780.
Step 5: ADP-D-glycero-beta-D-manno-heptose => ADP-L-glycero-beta-D-manno-heptose. Reaction R05176. No gene is listed for this step.

## UDP-ManNAc3NAcA biosynthesis, UDP-GlcNAc => UDP-ManNAc3NAcA (module M01035, partly present)
Step 1: UDP-N-acetyl-alpha-D-glucosamine => UDP-N-acetyl-2-amino-2-deoxy-D-glucuronate. UDP-N-acetyl-alpha-D-glucosamine + 2 NAD+ + H2O <=> UDP-N-acetyl-2-amino-2-deoxy-D-glucuronate + 2 NADH + 2 H+ (R00421, EC 1.1.1.136). Catalysed by UDP-N-acetyl-D-glucosamine dehydrogenase: AS200_07395, AS200_19915.
Step 2: UDP-N-acetyl-2-amino-2-deoxy-D-glucuronate => UDP-2-acetamido-2-deoxy-alpha-D-ribo-hex-3-uluronate. UDP-N-acetyl-2-amino-2-deoxy-D-glucuronate + NAD+ <=> UDP-2-acetamido-2-deoxy-alpha-D-ribo-hex-3-uluronate + NADH + H+ (R10140, EC 1.1.1.335). Catalysed by UDP-N-acetyl-2-amino-2-deoxyglucuronate dehydrogenase: AS200_44420.
Step 3: UDP-2-acetamido-2-deoxy-alpha-D-ribo-hex-3-uluronate => UDP-2-acetamido-3-amino-2,3-dideoxy-alpha-D-glucuronate. Reaction R10141. No gene is listed for this step.
Step 4: UDP-2-acetamido-3-amino-2,3-dideoxy-alpha-D-glucuronate => UDP-2,3-diacetamido-2,3-dideoxy-alpha-D-glucuronate. Acetyl-CoA + UDP-2-acetamido-3-amino-2,3-dideoxy-alpha-D-glucuronate <=> CoA + UDP-2,3-diacetamido-2,3-dideoxy-alpha-D-glucuronate (R10100, EC 2.3.1.201). Catalysed by UDP-2-acetamido-3-amino-2,3-dideoxy-glucuronate N-acetyltransferase: AS200_07380.
Step 5: UDP-2,3-diacetamido-2,3-dideoxy-alpha-D-glucuronate => UDP-2,3-diacetamido-2,3-dideoxy-alpha-D-mannuronate. Reaction R09600. No gene is listed for this step.

## dTDP-L-olivose biosynthesis (module M00801, partly present)
Step 1: dTDP-4-oxo-6-deoxy-D-glucose => dTDP-3,4-dioxo-2,6-dideoxy-D-glucose. dTDP-4-oxo-6-deoxy-D-glucose <=> dTDP-3,4-dioxo-2,6-dideoxy-D-glucose + H2O (R05518, EC 4.2.1.159). Catalysed by dTDP-4-dehydro-6-deoxy-alpha-D-glucopyranose 2,3-dehydratase: AS200_01290.
Step 2: dTDP-3,4-dioxo-2,6-dideoxy-D-glucose => dTDP-4-oxo-2,6-dideoxy-D-glucose. dTDP-3,4-dioxo-2,6-dideoxy-D-glucose + NADPH + H+ <=> dTDP-4-oxo-2,6-dideoxy-D-glucose + NADP+ (R05526, EC 1.1.1.384). Catalysed by dTDP-3,4-didehydro-2,6-dideoxy-alpha-D-glucose 3-reductase: AS200_01190.
Step 3: dTDP-4-oxo-2,6-dideoxy-D-glucose => dTDP-4-oxo-2,6-dideoxy-L-mannose. Reaction R08597. No gene is listed for this step.
Step 4: dTDP-4-oxo-2,6-dideoxy-L-mannose => dTDP-L-olivose. Reaction R06434. No gene is listed for this step.

## GDP-DDmanHep biosynthesis, sedoheptulose-7P => GDP-DDmanHep (module M01028, partly present)
Step 1: Sedoheptulose 7-phosphate <=> D-glycero-alpha-D-manno-Heptose 7-phosphate (R09769, EC 5.3.1.28). Catalysed by D-sedoheptulose 7-phosphate isomerase: AS200_22775.
Step 2: D-glycero-alpha-D-manno-Heptose 7-phosphate => D-glycero-alpha-D-manno-Heptose 1,7-bisphosphate. Reaction R09770. No gene is listed for this step.
Step 3: D-glycero-alpha-D-manno-Heptose 1,7-bisphosphate => D-glycero-alpha-D-manno-Heptose 1-phosphate. D-glycero-alpha-D-manno-Heptose 1,7-bisphosphate + H2O <=> D-glycero-alpha-D-manno-Heptose 1-phosphate + Orthophosphate (R09771, EC 3.1.3.83). Catalysed by D-glycero-D-manno-heptose 1,7-bisphosphate phosphatase: AS200_22755.
Step 4: D-glycero-alpha-D-manno-Heptose 1-phosphate => GDP-D-glycero-alpha-D-manno-heptose. Reaction R09772. No gene is listed for this step.

## Further reactions
* N-Acetyl-D-mannosamine 6-phosphate => N-Acetylneuraminate 9-phosphate. N-Acetylneuraminate 9-phosphate + Orthophosphate <=> N-Acetyl-D-mannosamine 6-phosphate + Phosphoenolpyruvate + H2O (R04435, EC 2.5.1.56). Catalysed by N-acetylneuraminate synthase: AS200_19310.
* dTDP-3-methyl-4-oxo-2,6-dideoxy-D-glucose <=> dTDP-3-methyl-4-oxo-2,6-dideoxy-L-allose (R08934, EC 5.1.3.-). Catalysed by NDP-hexose 5-epimerase: AS200_01195.
* N-Acetyl-D-mannosamine => N-Acetylneuraminate. N-Acetylneuraminate + Orthophosphate <=> N-Acetyl-D-mannosamine + Phosphoenolpyruvate + H2O (R01804, EC 2.5.1.56). Catalysed by N-acetylneuraminate synthase: AS200_19310.
* UDP-glucose => UDP-glucuronate. UDP-glucose + H2O + 2 NAD+ <=> UDP-glucuronate + 2 NADH + 2 H+ (R00286, EC 1.1.1.22). Catalysed by UDPglucose 6-dehydrogenase: AS200_02135, AS200_08490, AS200_27185.
* UDP-N-acetyl-alpha-D-glucosamine <=> UDP-N-acetyl-D-mannosamine (R00420, EC 5.1.3.14). Catalysed by UDP-N-acetylglucosamine 2-epimerase (non-hydrolysing): AS200_07400, AS200_32805.
* UDP-glucose <=> UDP-alpha-D-galactose (R00291, EC 5.1.3.2). Catalysed by UDP-glucose 4-epimerase: AS200_09050, AS200_21430, AS200_26685, AS200_27475.
* D-Glucose 1-phosphate => ADP-glucose. ATP + D-Glucose 1-phosphate <=> Diphosphate + ADP-glucose (R00948, EC 2.7.7.27). Catalysed by glucose-1-phosphate adenylyltransferase: AS200_08025.
* dTDP-6-deoxy-beta-L-talose <=> dTDP-L-rhamnose (R10279, EC 5.1.3.25). Catalysed by dTDP-L-rhamnose 4-epimerase: AS200_12105.
* alpha-D-Glucose 6-phosphate <=> D-Fructose 6-phosphate (R13199, EC 5.3.1.9). Catalysed by glucose-6-phosphate isomerase: AS200_10050, AS200_33390.
* D-Fructose => D-Fructose 6-phosphate. ATP + D-Fructose <=> ADP + D-Fructose 6-phosphate (R00760, EC 2.7.1.4). Catalysed by fructokinase: AS200_33315.

## Modules complete in this genome
* UDP-Glc biosynthesis, Glc => UDP-Glc (M00549)
* UDP-Gal biosynthesis, Gal => UDP-Gal (M00554)
* dTDP-L-Rha biosynthesis, Glc-1P => dTDP-L-Rha (M00793)
* UDP-GlcNAc biosynthesis, prokaryotes, Fru-6P => UDP-GlcNAc (M00909)
* UDP-MurNAc biosynthesis, Fru-6P => UDP-MurNAc (M00995)
* GDP-Man biosynthesis, Fru-6P => GDP-Man (M01000)
